# Carotenoid biosynthesis - Bacillus sp. V3
KEGG pathway bacv00906
Organism: Bacillus sp. V3 (Prokaryotes > Bacteria > Bacilli > Bacillus)
The steps and any description are KEGG's general ones. This genome's genes are matched to them by orthology.
Only part of this genome's gene assignments is listed here.
Class: Metabolism > Metabolism of terpenoids and polyketides

Reactions:
- 15-cis-Phytoene => all-trans-Phytofluene. 15-cis-Phytoene + Acceptor <=> all-trans-Phytofluene + Reduced acceptor (R09692, EC 1.3.99.28, 1.3.99.29, 1.3.99.31). Catalysed by phytoene desaturase: crtI (I7V34_16110), crtI (I7V34_16115), crtI (I7V34_21680).
- all-trans-Phytofluene => all-trans-zeta-Carotene. all-trans-Phytofluene + Acceptor <=> all-trans-zeta-Carotene + Reduced acceptor (R04787, EC 1.3.99.28, 1.3.99.29, 1.3.99.31). Catalysed by phytoene desaturase: crtI.
- all-trans-zeta-Carotene => all-trans-Neurosporene. all-trans-zeta-Carotene + Reduced acceptor + Oxygen <=> all-trans-Neurosporene + 2 H2O + Acceptor (R04798, EC 1.3.99.26, 1.3.99.28, 1.3.99.31). Catalysed by phytoene desaturase: crtI.
- all-trans-Neurosporene => Lycopene. all-trans-Neurosporene + Reduced acceptor + Oxygen <=> Lycopene + Acceptor + 2 H2O (R04800, EC 1.3.99.26, 1.3.99.31). Catalysed by phytoene desaturase: crtI.
